Ubiquinone and other terpenoid-quinone biosynthesis - Klebsiella pneumoniae 34618
KEGG pathway kpnu00130
Organism: Klebsiella pneumoniae 34618 (Prokaryotes > Bacteria > Enterobacteria > Klebsiella)
Genes are placed on KEGG's reference pathway by orthology. The organism may not use every step.
Class: Metabolism > Metabolism of cofactors and vitamins

Menaquinone biosynthesis, chorismate (+ polyprenyl-PP) => menaquinol (module M00116, complete in this genome):
1. Chorismate <=> Isochorismate (R01717, EC 5.4.4.2). Catalysed by isochorismate synthase: LI86_19050; menaquinone-specific isochorismate synthase: LI86_07760.
2. Isochorismate => 2-Succinyl-5-enolpyruvyl-6-hydroxy-3-cyclohexene-1-carboxylate. Isochorismate + 2-Oxoglutarate <=> 2-Succinyl-5-enolpyruvyl-6-hydroxy-3-cyclohexene-1-carboxylate + CO2 (R08165, EC 2.2.1.9). Catalysed by 2-succinyl-5-enolpyruvyl-6-hydroxy-3-cyclohexene-1-carboxylate synthase: LI86_07765.
3. 2-Succinyl-5-enolpyruvyl-6-hydroxy-3-cyclohexene-1-carboxylate => (1R,6R)-6-Hydroxy-2-succinylcyclohexa-2,4-diene-1-carboxylate. 2-Succinyl-5-enolpyruvyl-6-hydroxy-3-cyclohexene-1-carboxylate <=> (1R,6R)-6-Hydroxy-2-succinylcyclohexa-2,4-diene-1-carboxylate + Pyruvate (R08166, EC 4.2.99.20). Catalysed by 2-succinyl-6-hydroxy-2,4-cyclohexadiene-1-carboxylate synthase: LI86_07770.
4. (1R,6R)-6-Hydroxy-2-succinylcyclohexa-2,4-diene-1-carboxylate => 2-Succinylbenzoate. 2-Succinylbenzoate + H2O <=> (1R,6R)-6-Hydroxy-2-succinylcyclohexa-2,4-diene-1-carboxylate (R04031, EC 4.2.1.113). Catalysed by o-succinylbenzoate synthase: LI86_07780.
5. 2-Succinylbenzoate => 2-Succinylbenzoyl-CoA. ATP + 2-Succinylbenzoate + CoA <=> AMP + Diphosphate + 2-Succinylbenzoyl-CoA (R04030, EC 6.2.1.26). Catalysed by o-succinylbenzoate---CoA ligase: LI86_07785.
6. 2-Succinylbenzoyl-CoA <=> 1,4-Dihydroxy-2-naphthoyl-CoA. 2-Succinylbenzoyl-CoA <=> 1,4-Dihydroxy-2-naphthoyl-CoA + H2O (R07263, EC 4.1.3.36). Catalysed by naphthoate synthase: LI86_07775.
7. 1,4-Dihydroxy-2-naphthoyl-CoA => 1,4-Dihydroxy-2-naphthoate. 1,4-Dihydroxy-2-naphthoyl-CoA + H2O <=> 1,4-Dihydroxy-2-naphthoate + CoA (R07262, EC 3.1.2.28). Catalysed by 1,4-dihydroxy-2-naphthoyl-CoA hydrolase: LI86_10565.
8. 1,4-Dihydroxy-2-naphthoate + all-trans-Polyprenyl diphosphate => Demethylmenaquinol. all-trans-Polyprenyl diphosphate + 1,4-Dihydroxy-2-naphthoate <=> Demethylmenaquinol + Diphosphate + CO2 (R10757, EC 2.5.1.74). Catalysed by 1,4-dihydroxy-2-naphthoate polyprenyltransferase: LI86_26165.
9. Demethylmenaquinol => Menaquinol. Demethylmenaquinol + S-Adenosyl-L-methionine <=> Menaquinol + S-Adenosyl-L-homocysteine (R09736, EC 2.1.1.163). Catalysed by demethylmenaquinone methyltransferase / 2-methoxy-6-polyprenyl-1,4-benzoquinol methylase: ubiE (LI86_25620).

Ubiquinone biosynthesis, prokaryotes, chorismate (+ polyprenyl-PP) => ubiquinol (module M00117, complete in this genome):
1. Chorismate <=> 4-Hydroxybenzoate. 4-Hydroxybenzoate + Pyruvate <=> Chorismate (R01302, EC 4.1.3.40). Catalysed by chorismate lyase: ubiC (LI86_25115).
2. 4-Hydroxybenzoate + all-trans-Polyprenyl diphosphate => 4-Hydroxy-3-polyprenylbenzoate. all-trans-Polyprenyl diphosphate + 4-Hydroxybenzoate <=> 4-Hydroxy-3-polyprenylbenzoate + Diphosphate (R05000, EC 2.5.1.39). Catalysed by 4-hydroxybenzoate polyprenyltransferase: ubiA (LI86_25110).
3. 4-Hydroxy-3-polyprenylbenzoate => 2-Polyprenylphenol. 2-Polyprenylphenol + CO2 <=> 4-Hydroxy-3-polyprenylbenzoate (R04985, EC 4.1.1.98). Catalysed by 4-hydroxy-3-polyprenylbenzoate decarboxylase: LI86_25575; flavin prenyltransferase: LI86_07560, LI86_05605.
4. 2-Polyprenylphenol => 2-Polyprenyl-6-hydroxyphenol. 2-Polyprenylphenol + NADPH + H+ + Oxygen <=> 2-Polyprenyl-6-hydroxyphenol + NADP+ + H2O (R08768, EC 1.14.13.240). Catalysed by 2-polyprenylphenol 6-hydroxylase: LI86_04395.
5. 2-Polyprenyl-6-hydroxyphenol => 2-Polyprenyl-6-methoxyphenol. 2-Polyprenyl-6-hydroxyphenol + S-Adenosyl-L-methionine <=> 2-Polyprenyl-6-methoxyphenol + S-Adenosyl-L-homocysteine (R08769, EC 2.1.1.222). Catalysed by 2-polyprenyl-6-hydroxyphenyl methylase / 3-demethylubiquinone-9 3-methyltransferase: LI86_07875.
6. 2-Polyprenyl-6-methoxyphenol => 2-Methoxy-6-all-trans-polyprenyl-1,4-benzoquinol. 2-Polyprenyl-6-methoxyphenol + Oxygen <=> 2-Methoxy-6-all-trans-polyprenyl-1,4-benzoquinol + H2O (R12658, EC 1.14.13.-). Catalysed by 2-octaprenyl-6-methoxyphenol hydroxylase: LI86_04390.
7. 2-Methoxy-6-all-trans-polyprenyl-1,4-benzoquinol => 5-Methoxy-2-methyl-3-(all-trans-polyprenyl)benzene-1,4-diol. S-Adenosyl-L-methionine + 2-Methoxy-6-all-trans-polyprenyl-1,4-benzoquinol <=> S-Adenosyl-L-homocysteine + 5-Methoxy-2-methyl-3-(all-trans-polyprenyl)benzene-1,4-diol (R09737, EC 2.1.1.201). Catalysed by demethylmenaquinone methyltransferase / 2-methoxy-6-polyprenyl-1,4-benzoquinol methylase: ubiE.
8. 5-Methoxy-2-methyl-3-(all-trans-polyprenyl)benzene-1,4-diol => 3-Demethylubiquinol. 5-Methoxy-2-methyl-3-(all-trans-polyprenyl)benzene-1,4-diol + Reduced acceptor + Oxygen <=> 3-Demethylubiquinol + Acceptor + H2O (R12067, EC 1.14.99.60). Catalysed by 3-demethoxyubiquinol 3-hydroxylase: ubiF (LI86_18655).
9. 3-Demethylubiquinol => Ubiquinol. S-Adenosyl-L-methionine + 3-Demethylubiquinol <=> S-Adenosyl-L-homocysteine + Ubiquinol (R12657, EC 2.1.1.64). Catalysed by 2-polyprenyl-6-hydroxyphenyl methylase / 3-demethylubiquinone-9 3-methyltransferase: LI86_07875.

Further reactions:
* Phylloquinone => Phylloquinol. Phylloquinone + NADH + H+ <=> Phylloquinol + NAD+ (R03816, EC 1.6.5.2). Catalysed by NAD(P)H dehydrogenase (quinone): LI86_23335; NAD(P)H dehydrogenase (quinone): LI86_16930; NAD(P)H dehydrogenase (quinone): LI86_24120.
* Links 2-Polyprenyl-3-methyl-6-methoxy-1,4-benzoquinone and 2-Polyprenyl-3-methyl-5-hydroxy-6-methoxy-1,4-benzoquinone. 2-Polyprenyl-3-methyl-6-methoxy-1,4-benzoquinone + Reduced acceptor + Oxygen <=> 2-Polyprenyl-3-methyl-5-hydroxy-6-methoxy-1,4-benzoquinone + Acceptor + H2O (R08775, EC 1.14.13.-). Catalysed by 3-demethoxyubiquinol 3-hydroxylase: ubiF.
* Menaquinone => Menaquinol. Menaquinone + H+ + NADH <=> Menaquinol + NAD+ (R02964, EC 1.6.5.2). Catalysed by NAD(P)H dehydrogenase (quinone): LI86_23335; NAD(P)H dehydrogenase (quinone): LI86_16930; NAD(P)H dehydrogenase (quinone): LI86_24120.
* 2-Polyprenyl-6-methoxyphenol + Oxygen <=> 2-Polyprenyl-6-methoxy-1,4-benzoquinone + H2O (R08773, EC 1.14.13.-). Catalysed by 2-octaprenyl-6-methoxyphenol hydroxylase: LI86_04390.
* 2-Polyprenyl-6-methoxy-1,4-benzoquinone + S-Adenosyl-L-methionine <=> 2-Polyprenyl-3-methyl-6-methoxy-1,4-benzoquinone + S-Adenosyl-L-homocysteine (R08774). Catalysed by demethylmenaquinone methyltransferase / 2-methoxy-6-polyprenyl-1,4-benzoquinol methylase: ubiE.

Modules complete in this genome:
* Menaquinone biosynthesis, chorismate (+ polyprenyl-PP) => menaquinol (M00116)
* Ubiquinone biosynthesis, prokaryotes, chorismate (+ polyprenyl-PP) => ubiquinol (M00117)
* Ubiquinone biosynthesis, O2-independent, prokaryotes, chorismate (+ polyprenyl-PP) => ubiquinol (M00989)
